One subsystem of mitoMAP (repaired Mouse-GEM GPR patch) (james-os/Metabolic-pipeline), a genome-scale metabolic model of Mus musculus: 6 reactions and 13 genes.

1. ILETAm L-Isoleucine + 2-Oxoglutarate --> (S)-3-Methyl-2-oxopentanoicacid + L-Glutamate, EC 2.6.1.42
   2-Oxoglutarate + L-Isoleucine ⇌ (S)-3-Methyl-2-oxopentanoic acid + L-Glutamate  (mitochondrion)
   Genes: Bcat2 or ENSG00000105552

2. OIVD3m NAD+ + CoA + (S)-3-Methyl-2-oxopentanoicacid -> NADH + CO2 + (S)-2-Methylbutanoyl-CoA, EC 1.2.1, 1.2.1.25
   (S)-3-Methyl-2-oxopentanoic acid + CoA + NAD → 2-Methylbutanoyl-CoA + CO2 + NADH  (mitochondrion)
   Genes: (Bckdha and Bckdhb and Dbt and Dld) or (Bckdha and Bckdhb and Dbt and Dld)

3. r0603 (S)-2-Methylbutanoyl-CoA + Q --> 2-Methylbut-2-enoyl-CoA + QH2
   2-Methylbutanoyl-CoA + Ubiquinone → 2-Methylbut-2-enoyl-CoA + Ubiquinol  (mitochondrion)
   Genes: Acads or Acads

4. ECOAH9m 2-Methylbut-2-enoyl-CoA + H2O --> (2S,3S)-3-Hydroxy-2-methylbutanoyl-CoA, EC 4.2.1.17
   2-Methylbut-2-enoyl-CoA + H2O → (2S,3S)-3-Hydroxy-2-methylbutanoyl-CoA  (mitochondrion)
   Genes: Echs1 or ENSG00000127884

5. HACD9m (2S,3S)-3-Hydroxy-2-methylbutanoyl-CoA + NAD+ --> 2-Methylacetoacetyl-CoA + NADH + H+, EC 1.1.1.178, 1.1.1.35
   (2S,3S)-3-Hydroxy-2-methylbutanoyl-CoA + NAD ⇌ 2-Methylacetoacetyl-CoA + H + NADH  (mitochondrion)
   Genes: Hadh or ENSG00000138796

6. ACACT10m CoA + 2-Methylacetoacetyl-CoA --> Propanoyl-CoA + Acetyl-CoA, EC 2.3.1.16, 2.3.1.9
   2-Methylacetoacetyl-CoA + CoA → Acetyl-CoA + Propanoyl-CoA  (mitochondrion)
   Genes: Acaa2 or ENSG00000167315

Genes: Bcat2, ENSG00000105552, Bckdha, Bckdhb, Dbt, Dld, Acads, Echs1, ENSG00000127884, Hadh, ENSG00000138796, Acaa2, ENSG00000167315

Subsystem: Isoleucine degradation